Glyoxylate and dicarboxylate metabolism - Anabaena sp. YBS01
KEGG pathway ann00630
Organism: Anabaena sp. YBS01 (Prokaryotes > Bacteria > Cyanobacteriota > Anabaena)
Projected from a reference pathway through KEGG orthologs, so not all of it need apply to this organism.
Class: Metabolism > Carbohydrate metabolism

Photorespiration (module M00532, partly present):
1. D-Ribulose 1,5-bisphosphate => 2-Phosphoglycolate + 3-Phospho-D-glycerate. D-Ribulose 1,5-bisphosphate + Oxygen <=> 3-Phospho-D-glycerate + 2-Phosphoglycolate (R03140, EC 4.1.1.39). Catalysed by ribulose-bisphosphate carboxylase large chain: EH233_03155; ribulose-bisphosphate carboxylase small chain: EH233_03145.
2. 2-Phosphoglycolate => Glycolate. 2-Phosphoglycolate + H2O <=> Glycolate + Orthophosphate (R01334, EC 3.1.3.18). Catalysed by phosphoglycolate phosphatase: EH233_05340, EH233_17140, EH233_01910.
3. Glycolate + Oxygen <=> Glyoxylate + Hydrogen peroxide (R00475, EC 1.1.3.15). Catalysed by glycolate dehydrogenase FAD-linked subunit: glcD (EH233_18705); glycolate dehydrogenase FAD-binding subunit: EH233_14070; glycolate dehydrogenase iron-sulfur subunit: EH233_14065.
4. Hydrogen peroxide => Oxygen. Reaction R00009. No gene is listed for this step.
5. From the product of step 3: Glyoxylate + L-Glutamate => 2-Oxoglutarate + Glycine. Glycine + 2-Oxoglutarate <=> Glyoxylate + L-Glutamate (R00372, EC 2.6.1.44). Catalysed by alanine-glyoxylate transaminase / serine-glyoxylate transaminase / serine-pyruvate transaminase: EH233_00055.
* Alternative to step 5: Glyoxylate => Glycine. L-Alanine + Glyoxylate <=> Pyruvate + Glycine (R00369, EC 2.6.1.44). Catalysed by alanine-glyoxylate transaminase / serine-glyoxylate transaminase / serine-pyruvate transaminase: EH233_00055.
6. Glycine => L-Serine. 5,10-Methylenetetrahydrofolate + Glycine + H2O <=> Tetrahydrofolate + L-Serine (R00945, EC 2.1.2.1). Catalysed by glycine hydroxymethyltransferase: EH233_07985.
7. L-Serine + Glyoxylate <=> Hydroxypyruvate + Glycine (R00588, EC 2.6.1.45). Catalysed by alanine-glyoxylate transaminase / serine-glyoxylate transaminase / serine-pyruvate transaminase: EH233_00055.
8. Hydroxypyruvate => D-Glycerate. Reaction R01388 or R01392. No gene is listed for this step.
9. D-Glycerate => 3-Phospho-D-glycerate. ATP + D-Glycerate <=> ADP + 3-Phospho-D-glycerate (R01514, EC 2.7.1.31). Catalysed by D-glycerate 3-kinase: EH233_19830.
10. From the product of step 7: Glycine => Ammonia. Glycine + Tetrahydrofolate + NAD+ <=> 5,10-Methylenetetrahydrofolate + Ammonia + CO2 + NADH + H+ (R01221, EC 1.4.1.27). Catalysed by glycine cleavage system P protein (glycine dehydrogenase): gcvP (EH233_14195); dihydrolipoyl dehydrogenase: lpdA (EH233_16090); glycine cleavage system T protein (aminomethyltransferase): gcvT (EH233_14205); glycine cleavage system H protein: gcvH (EH233_14200).

Glyoxylate cycle (module M00012, partly present):
1. Acetyl-CoA + Oxaloacetate <=> Citrate. Citrate + CoA <=> Acetyl-CoA + H2O + Oxaloacetate (R00351, EC 2.3.3.1, 2.3.3.5). Catalysed by citrate synthase: EH233_26330.
2. Citrate <=> cis-Aconitate. Citrate <=> cis-Aconitate + H2O (R01325, EC 4.2.1.3). Catalysed by aconitate hydratase 2 / 2-methylisocitrate dehydratase: acnB (EH233_20195).
3. cis-Aconitate <=> Isocitrate. Isocitrate <=> cis-Aconitate + H2O (R01900, EC 4.2.1.3). Catalysed by aconitate hydratase 2 / 2-methylisocitrate dehydratase: acnB.
4. Isocitrate => Glyoxylate. Reaction R00479. No gene is listed for this step.
5. Acetyl-CoA + Glyoxylate => (S)-Malate. Reaction R00472 or R00473 then R10612. No gene is listed for this step.
6. (S)-Malate <=> Oxaloacetate. (S)-Malate + NAD+ <=> Oxaloacetate + NADH + H+ (R00342, EC 1.1.1.37). Catalysed by malate dehydrogenase: mdh (EH233_11855).

Further reactions:
* Glycolate => Glyoxylate. Glycolate + Acceptor <=> Glyoxylate + Reduced acceptor (R00476, EC 1.1.99.14). Catalysed by glycolate dehydrogenase FAD-linked subunit: glcD; glycolate dehydrogenase FAD-binding subunit: EH233_14070; glycolate dehydrogenase iron-sulfur subunit: EH233_14065.
* L-Glutamate => L-Glutamine. ATP + L-Glutamate + Ammonia <=> ADP + Orthophosphate + L-Glutamine (R00253, EC 6.3.1.2). Catalysed by glutamine synthetase: glnA (EH233_22830).
* L-Glutamine + 2-Oxoglutarate => L-Glutamate. 2 L-Glutamate + 2 Oxidized ferredoxin <=> L-Glutamine + 2-Oxoglutarate + 2 Reduced ferredoxin + 2 H+ (R00021, EC 1.4.7.1). Catalysed by glutamate synthase (ferredoxin): EH233_11960.
* Acetate => Acetyl-CoA. ATP + Acetate + CoA <=> AMP + Diphosphate + Acetyl-CoA (R00235, EC 6.2.1.1). Catalysed by acetyl-CoA synthetase: acs (EH233_19980).
* 4-Hydroxy-2-oxoglutarate <=> Pyruvate + Glyoxylate (R00470, EC 4.1.3.42). Catalysed by 2-dehydro-3-deoxyphosphogluconate aldolase / (4S)-4-hydroxy-2-oxoglutarate aldolase: EH233_09915.
* N-Formylderivatives => Formate. 10-Formyltetrahydrofolate + H2O <=> Formate + Tetrahydrofolate (R00944, EC 3.5.1.10). Catalysed by formyltetrahydrofolate deformylase: purU (EH233_01270).

Compounds on the reference map, across all species:
Oxygen; CO2; Ammonia; Pyruvate; Acetyl-CoA; L-Glutamate; 2-Oxoglutarate; Hydrogen peroxide; Acetate; Oxaloacetate; Glycine; Succinate; Glyoxylate; Formate; L-Glutamine; L-Serine; Succinyl-CoA; Propanoyl-CoA; Glycerone phosphate; Butanoyl-CoA; (S)-Malate; Citrate; Glycolate; Hydroxypyruvate; 3-Phospho-D-glycerate; Oxalate; D-Glycerate; Glycolaldehyde; Isocitrate; Oxalyl-CoA; Acetoacetyl-CoA; cis-Aconitate; meso-Tartaric acid; 2-Phospho-D-glycerate; (S)-Methylmalonyl-CoA; Formyl-CoA; Crotonoyl-CoA; Pentanoyl-CoA; (R,R)-Tartaric acid; Dihydroxyfumarate; 2-Phosphoglycolate; 4-Hydroxy-2-oxoglutarate; 2-Hydroxy-3-oxopropanoate; D-Ribulose 1,5-bisphosphate; (R)-Methylmalonyl-CoA; Ethylene glycol; Mesaconate; 3-Ethylmalate; 3-Oxalomalate; 3-Propylmalate; Formyl phosphate; 2-Hydroxy-3-oxoadipate; 2-Hydroxy-3-oxosuccinate; trans-2,3-Epoxysuccinate; (R)-3-Hydroxybutanoyl-CoA; L-threo-3-Methylaspartate; L-Malyl-CoA; L-erythro-3-Methylmalyl-CoA; 2-Methylfumaryl-CoA; N-Formylderivatives; (2S)-Ethylmalonyl-CoA; (2S)-Methylsuccinyl-CoA; (2R)-Ethylmalonyl-CoA; D-Ribulose 1-phosphate

Modules complete in this genome:
* Glycine cleavage system (M00621)

Related pathways:
* Glycolysis / Gluconeogenesis; Citrate cycle (TCA cycle); Pentose phosphate pathway; Ascorbate and aldarate metabolism; Fatty acid degradation; Purine metabolism; Alanine, aspartate and glutamate metabolism; Glycine, serine and threonine metabolism; Pyruvate metabolism; Carbon fixation by Calvin cycle; Vitamin B6 metabolism; Nitrogen metabolism
